A KEGG organism pathway
Organism: Clostridium carboxidivorans (Prokaryotes > Bacteria > Clostridia > Clostridium) (part 1 of 6)
Genes are placed on KEGG's reference pathway by orthology. The organism may not use every step.

Reaction sequence 1:
Step 1: Acetyl-[acyl-carrier protein] + Malonyl-[acyl-carrier protein] <=> Acetoacetyl-[acp]. Acetyl-[acyl-carrier protein] + Malonyl-[acyl-carrier protein] <=> Acetoacetyl-[acp] + CO2 + Acyl-carrier protein (R04355, EC 2.3.1.179). Catalysed by 3-oxoacyl-[acyl-carrier-protein] synthase II: Ccar_20435.
Step 2: Acetoacetyl-[acp] <=> (3R)-3-Hydroxybutanoyl-[acyl-carrier protein]. (3R)-3-Hydroxybutanoyl-[acyl-carrier protein] + NADP+ <=> Acetoacetyl-[acp] + NADPH + H+ (R04533, EC 1.1.1.100). Catalysed by 3-oxoacyl-[acyl-carrier protein] reductase: Ccar_11090, Ccar_15215, Ccar_17355, Ccar_20440.
Step 3: (3R)-3-Hydroxybutanoyl-[acyl-carrier protein] <=> But-2-enoyl-[acyl-carrier protein]. (3R)-3-Hydroxybutanoyl-[acyl-carrier protein] <=> But-2-enoyl-[acyl-carrier protein] + H2O (R04428, EC 4.2.1.59). Catalysed by 3-hydroxyacyl-[acyl-carrier-protein] dehydratase: Ccar_20425.
Step 4: But-2-enoyl-[acyl-carrier protein] <=> Butyryl-[acp]. Butyryl-[acp] + NAD+ <=> But-2-enoyl-[acyl-carrier protein] + NADH + H+ (R04429, EC 1.3.1.9). Catalysed by enoyl-[acyl-carrier protein] reductase II: Ccar_20450.
Step 5: Butyryl-[acp] + Malonyl-[acyl-carrier protein] <=> 3-Oxohexanoyl-[acp]. Butyryl-[acp] + Malonyl-[acyl-carrier protein] <=> 3-Oxohexanoyl-[acp] + CO2 + Acyl-carrier protein (R04952, EC 2.3.1.179). Catalysed by 3-oxoacyl-[acyl-carrier-protein] synthase II: Ccar_20435.
Step 6: 3-Oxohexanoyl-[acp] <=> (3R)-3-Hydroxyhexanoyl-[acyl-carrier protein]. (3R)-3-Hydroxyhexanoyl-[acyl-carrier protein] + NADP+ <=> 3-Oxohexanoyl-[acp] + NADPH + H+ (R04953, EC 1.1.1.100). Catalysed by 3-oxoacyl-[acyl-carrier protein] reductase: Ccar_11090, Ccar_15215, Ccar_17355, Ccar_20440.
Step 7: (3R)-3-Hydroxyhexanoyl-[acyl-carrier protein] <=> trans-Hex-2-enoyl-[acp]. (3R)-3-Hydroxyhexanoyl-[acyl-carrier protein] <=> trans-Hex-2-enoyl-[acp] + H2O (R04954, EC 4.2.1.59). Catalysed by 3-hydroxyacyl-[acyl-carrier-protein] dehydratase: Ccar_20425.
Step 8: trans-Hex-2-enoyl-[acp] <=> Hexanoyl-[acp]. Hexanoyl-[acp] + NAD+ <=> trans-Hex-2-enoyl-[acp] + NADH + H+ (R04955, EC 1.3.1.9). Catalysed by enoyl-[acyl-carrier protein] reductase II: Ccar_20450.
Step 9: Hexanoyl-[acp] + Malonyl-[acyl-carrier protein] <=> 3-Oxooctanoyl-[acp]. Hexanoyl-[acp] + Malonyl-[acyl-carrier protein] <=> 3-Oxooctanoyl-[acp] + CO2 + Acyl-carrier protein (R04957, EC 2.3.1.179). Catalysed by 3-oxoacyl-[acyl-carrier-protein] synthase II: Ccar_20435.
Step 10: 3-Oxooctanoyl-[acp] <=> (3R)-3-Hydroxyoctanoyl-[acyl-carrier protein]. (3R)-3-Hydroxyoctanoyl-[acyl-carrier protein] + NADP+ <=> 3-Oxooctanoyl-[acp] + NADPH + H+ (R04536, EC 1.1.1.100). Catalysed by 3-oxoacyl-[acyl-carrier protein] reductase: Ccar_11090, Ccar_15215, Ccar_17355, Ccar_20440.
Step 11: (3R)-3-Hydroxyoctanoyl-[acyl-carrier protein] <=> trans-Oct-2-enoyl-[acp]. (3R)-3-Hydroxyoctanoyl-[acyl-carrier protein] <=> trans-Oct-2-enoyl-[acp] + H2O (R04537, EC 4.2.1.59). Catalysed by 3-hydroxyacyl-[acyl-carrier-protein] dehydratase: Ccar_20425.
Step 12: trans-Oct-2-enoyl-[acp] <=> Octanoyl-[acp]. Octanoyl-[acp] + NAD+ <=> trans-Oct-2-enoyl-[acp] + NADH + H+ (R04958, EC 1.3.1.9). Catalysed by enoyl-[acyl-carrier protein] reductase II: Ccar_20450.
Step 13: Octanoyl-[acp] + Malonyl-[acyl-carrier protein] <=> 3-Oxodecanoyl-[acp]. Octanoyl-[acp] + Malonyl-[acyl-carrier protein] <=> 3-Oxodecanoyl-[acp] + CO2 + Acyl-carrier protein (R04960, EC 2.3.1.179). Catalysed by 3-oxoacyl-[acyl-carrier-protein] synthase II: Ccar_20435.
Step 14: 3-Oxodecanoyl-[acp] <=> (3R)-3-Hydroxydecanoyl-[acyl-carrier protein]. (3R)-3-Hydroxydecanoyl-[acyl-carrier protein] + NADP+ <=> 3-Oxodecanoyl-[acp] + NADPH (R04534, EC 1.1.1.100). Catalysed by 3-oxoacyl-[acyl-carrier protein] reductase: Ccar_11090, Ccar_15215, Ccar_17355, Ccar_20440.
Step 15: (3R)-3-Hydroxydecanoyl-[acyl-carrier protein] <=> trans-Dec-2-enoyl-[acp]. (3R)-3-Hydroxydecanoyl-[acyl-carrier protein] <=> trans-Dec-2-enoyl-[acp] + H2O (R04535, EC 4.2.1.59). Catalysed by 3-hydroxyacyl-[acyl-carrier-protein] dehydratase: Ccar_20425.
Step 16: trans-Dec-2-enoyl-[acp] <=> Decanoyl-[acp]. Decanoyl-[acp] + NAD+ <=> trans-Dec-2-enoyl-[acp] + NADH + H+ (R04961, EC 1.3.1.9). Catalysed by enoyl-[acyl-carrier protein] reductase II: Ccar_20450.
Step 17: Decanoyl-[acp] + Malonyl-[acyl-carrier protein] <=> 3-Oxododecanoyl-[acp]. Decanoyl-[acp] + Malonyl-[acyl-carrier protein] <=> 3-Oxododecanoyl-[acp] + CO2 + Acyl-carrier protein (R04963, EC 2.3.1.179). Catalysed by 3-oxoacyl-[acyl-carrier-protein] synthase II: Ccar_20435.
Step 18: 3-Oxododecanoyl-[acp] <=> (3R)-3-Hydroxydodecanoyl-[acyl-carrier protein]. (3R)-3-Hydroxydodecanoyl-[acyl-carrier protein] + NADP+ <=> 3-Oxododecanoyl-[acp] + NADPH + H+ (R04964, EC 1.1.1.100). Catalysed by 3-oxoacyl-[acyl-carrier protein] reductase: Ccar_11090, Ccar_15215, Ccar_17355, Ccar_20440.
Step 19: (3R)-3-Hydroxydodecanoyl-[acyl-carrier protein] <=> trans-Dodec-2-enoyl-[acp]. (3R)-3-Hydroxydodecanoyl-[acyl-carrier protein] <=> trans-Dodec-2-enoyl-[acp] + H2O (R04965, EC 4.2.1.59). Catalysed by 3-hydroxyacyl-[acyl-carrier-protein] dehydratase: Ccar_20425.
Step 20: trans-Dodec-2-enoyl-[acp] <=> Dodecanoyl-[acyl-carrier protein]. Dodecanoyl-[acyl-carrier protein] + NAD+ <=> trans-Dodec-2-enoyl-[acp] + NADH + H+ (R04724, EC 1.3.1.9). Catalysed by enoyl-[acyl-carrier protein] reductase II: Ccar_20450.
Step 21: Dodecanoyl-[acyl-carrier protein] + Malonyl-[acyl-carrier protein] <=> 3-Oxotetradecanoyl-[acp]. Dodecanoyl-[acyl-carrier protein] + Malonyl-[acyl-carrier protein] <=> 3-Oxotetradecanoyl-[acp] + CO2 + Acyl-carrier protein (R04726, EC 2.3.1.179). Catalysed by 3-oxoacyl-[acyl-carrier-protein] synthase II: Ccar_20435.
Step 22: 3-Oxotetradecanoyl-[acp] <=> (3R)-3-Hydroxytetradecanoyl-[acyl-carrier protein]. (3R)-3-Hydroxytetradecanoyl-[acyl-carrier protein] + NADP+ <=> 3-Oxotetradecanoyl-[acp] + NADPH + H+ (R04566, EC 1.1.1.100). Catalysed by 3-oxoacyl-[acyl-carrier protein] reductase: Ccar_11090, Ccar_15215, Ccar_17355, Ccar_20440.
Step 23: (3R)-3-Hydroxytetradecanoyl-[acyl-carrier protein] <=> trans-Tetradec-2-enoyl-[acp]. (3R)-3-Hydroxytetradecanoyl-[acyl-carrier protein] <=> trans-Tetradec-2-enoyl-[acp] + H2O (R04568, EC 4.2.1.59). Catalysed by 3-hydroxyacyl-[acyl-carrier-protein] dehydratase: Ccar_20425.
Step 24: trans-Tetradec-2-enoyl-[acp] <=> Tetradecanoyl-[acp]. Tetradecanoyl-[acp] + NAD+ <=> trans-Tetradec-2-enoyl-[acp] + NADH + H+ (R04966, EC 1.3.1.9). Catalysed by enoyl-[acyl-carrier protein] reductase II: Ccar_20450.
Step 25: Tetradecanoyl-[acp] + Malonyl-[acyl-carrier protein] <=> 3-Oxohexadecanoyl-[acp]. Tetradecanoyl-[acp] + Malonyl-[acyl-carrier protein] <=> 3-Oxohexadecanoyl-[acp] + CO2 + Acyl-carrier protein (R04968, EC 2.3.1.179). Catalysed by 3-oxoacyl-[acyl-carrier-protein] synthase II: Ccar_20435.
Step 26: 3-Oxohexadecanoyl-[acp] <=> (3R)-3-Hydroxypalmitoyl-[acyl-carrier protein]. (3R)-3-Hydroxypalmitoyl-[acyl-carrier protein] + NADP+ <=> 3-Oxohexadecanoyl-[acp] + NADPH + H+ (R04543, EC 1.1.1.100). Catalysed by 3-oxoacyl-[acyl-carrier protein] reductase: Ccar_11090, Ccar_15215, Ccar_17355, Ccar_20440.
Step 27: (3R)-3-Hydroxypalmitoyl-[acyl-carrier protein] <=> trans-Hexadec-2-enoyl-[acp]. (3R)-3-Hydroxypalmitoyl-[acyl-carrier protein] <=> trans-Hexadec-2-enoyl-[acp] + H2O (R04544, EC 4.2.1.59). Catalysed by 3-hydroxyacyl-[acyl-carrier-protein] dehydratase: Ccar_20425.
Step 28: trans-Hexadec-2-enoyl-[acp] <=> Hexadecanoyl-[acp]. Hexadecanoyl-[acp] + NAD+ <=> trans-Hexadec-2-enoyl-[acp] + NADH + H+ (R04969, EC 1.3.1.9). Catalysed by enoyl-[acyl-carrier protein] reductase II: Ccar_20450.

Reaction sequence 2:
Step 1: Uroporphyrinogen III <=> Precorrin 2. 2 S-Adenosyl-L-methionine + Uroporphyrinogen III <=> 2 S-Adenosyl-L-homocysteine + Precorrin 2 (R03194, EC 2.1.1.107). Catalysed by uroporphyrinogen III methyltransferase / synthase: Ccar_15455.
Step 2: Precorrin 2 <=> Sirohydrochlorin. Precorrin 2 + NAD+ <=> Sirohydrochlorin + NADH + H+ (R03947, EC 1.3.1.76). Catalysed by precorrin-2 dehydrogenase: Ccar_15465.
Step 3: Sirohydrochlorin <=> Cobalt-sirohydrochlorin. Sirohydrochlorin + Cobalt ion <=> Cobalt-sirohydrochlorin + 2 H+ (R05807, EC 4.99.1.3). Catalysed by sirohydrochlorin cobaltochelatase: Ccar_15390.
Step 4: Cobalt-sirohydrochlorin <=> Cobalt-factor III. Cobalt-sirohydrochlorin + S-Adenosyl-L-methionine <=> Cobalt-factor III + S-Adenosyl-L-homocysteine (R05808, EC 2.1.1.151). Catalysed by precorrin-2/cobalt-factor-2 C20-methyltransferase: Ccar_15410.
Step 5: Cobalt-factor III <=> Cobalt-precorrin 4. S-Adenosyl-L-methionine + Cobalt-factor III + Reduced acceptor <=> S-Adenosyl-L-homocysteine + Cobalt-precorrin 4 + Acceptor (R11580, EC 2.1.1.272). Catalysed by precorrin-3B C17-methyltransferase / cobalt-factor III methyltransferase: Ccar_15395.
Step 6: Cobalt-precorrin 4 <=> Cobalt-precorrin 5A. Cobalt-precorrin 4 + S-Adenosyl-L-methionine <=> Cobalt-precorrin 5A + S-Adenosyl-L-homocysteine (R05810, EC 2.1.1.271). Catalysed by precorrin-4/cobalt-precorrin-4 C11-methyltransferase: cbiF (Ccar_15405).
Step 7: Cobalt-precorrin 5A <=> Cobalt-precorrin 5B. Cobalt-precorrin 5A + H2O <=> Cobalt-precorrin 5B + Acetaldehyde (R07772, EC 3.7.1.12). Catalysed by cobalt-precorrin 5A hydrolase: Ccar_15400.
Step 8: Cobalt-precorrin 5B <=> Cobalt-precorrin 6. Cobalt-precorrin 5B + S-Adenosyl-L-methionine <=> Cobalt-precorrin 6 + S-Adenosyl-L-homocysteine (R07773, EC 2.1.1.195). Catalysed by cobalt-precorrin-5B (C1)-methyltransferase: Ccar_15425.
Step 9: Cobalt-precorrin 6 <=> Cobalt-dihydro-precorrin 6. Cobalt-precorrin 6 + NADH + H+ <=> Cobalt-dihydro-precorrin 6 + NAD+ (R05812, EC 1.3.1.106). Catalysed by precorrin-6A/cobalt-precorrin-6A reductase: Ccar_11560, Ccar_15385.
Step 10: Cobalt-dihydro-precorrin 6 <=> Cobalt-precorrin 7. Cobalt-dihydro-precorrin 6 + S-Adenosyl-L-methionine <=> Cobalt-precorrin 7 + S-Adenosyl-L-homocysteine + CO2 (R07774, EC 2.1.1.196). Catalysed by cobalt-precorrin-6B (C15)-methyltransferase: Ccar_15415.
Step 11: Cobalt-precorrin 7 <=> Cobalt-precorrin 8. Cobalt-precorrin 7 + S-Adenosyl-L-methionine <=> Cobalt-precorrin 8 + S-Adenosyl-L-homocysteine (R07775, EC 2.1.1.289). Catalysed by cobalt-precorrin-7 (C5)-methyltransferase: Ccar_15420.
Step 12: Cobalt-precorrin 8 <=> Cobyrinate (R05814, EC 5.4.99.60). Catalysed by precorrin-8X/cobalt-precorrin-8 methylmutase: cbiC (Ccar_15430).
Step 13: Cobyrinate <=> Cob(II)yrinate a,c diamide. Cobyrinate + 2 L-Glutamine + 2 ATP + 2 H2O <=> Cob(II)yrinate a,c diamide + 2 L-Glutamate + 2 ADP + 2 Orthophosphate (R05815, EC 6.3.5.11). Catalysed by cobyrinic acid a,c-diamide synthase: Ccar_15440.

Reaction sequence 3:
Step 1: Pyruvate <=> (S)-2-Acetolactate. (S)-2-Acetolactate + CO2 <=> 2 Pyruvate (R00226, EC 2.2.1.6). Catalysed by acetolactate synthase I/II/III large subunit: Ccar_04770, Ccar_06175, Ccar_11585; acetolactate synthase I/III small subunit: Ccar_06180.
Step 2: (S)-2-Acetolactate <=> 3-Hydroxy-3-methyl-2-oxobutanoic acid (R05071, EC 1.1.1.86). Catalysed by ketol-acid reductoisomerase: Ccar_04765, Ccar_06150.
Step 3: 3-Hydroxy-3-methyl-2-oxobutanoic acid => (R)-2,3-Dihydroxy-3-methylbutanoate. (R)-2,3-Dihydroxy-3-methylbutanoate + NADP+ <=> 3-Hydroxy-3-methyl-2-oxobutanoic acid + NADPH + H+ (R04440, EC 1.1.1.86). Catalysed by ketol-acid reductoisomerase: Ccar_04765, Ccar_06150.
- Alternative to steps 2-3: (S)-2-Acetolactate => (R)-2,3-Dihydroxy-3-methylbutanoate. (R)-2,3-Dihydroxy-3-methylbutanoate + NADP+ <=> (S)-2-Acetolactate + NADPH + H+ (R04439, EC 1.1.1.86). Catalysed by ketol-acid reductoisomerase: Ccar_04765, Ccar_06150.
Step 4: (R)-2,3-Dihydroxy-3-methylbutanoate <=> 3-Methyl-2-oxobutanoic acid. (R)-2,3-Dihydroxy-3-methylbutanoate <=> 3-Methyl-2-oxobutanoic acid + H2O (R04441, EC 4.2.1.9). Catalysed by dihydroxy-acid dehydratase: Ccar_13570.
Step 5: 3-Methyl-2-oxobutanoic acid <=> L-Valine. L-Valine + 2-Oxoglutarate <=> 3-Methyl-2-oxobutanoic acid + L-Glutamate (R01214, EC 2.6.1.42). Catalysed by branched-chain amino acid aminotransferase: Ccar_21945, Ccar_24935.
Step 6: New starting compound: 2-Oxobutanoate <=> (S)-2-Aceto-2-hydroxybutanoate. Pyruvate + 2-Oxobutanoate <=> (S)-2-Aceto-2-hydroxybutanoate + CO2 (R08648, EC 2.2.1.6). Catalysed by acetolactate synthase I/II/III large subunit: Ccar_04770, Ccar_06175, Ccar_11585; acetolactate synthase I/III small subunit: Ccar_06180.
Step 7: (S)-2-Aceto-2-hydroxybutanoate <=> (R)-3-Hydroxy-3-methyl-2-oxopentanoate (R05069, EC 1.1.1.86). Catalysed by ketol-acid reductoisomerase: Ccar_04765, Ccar_06150.
Step 8: (R)-3-Hydroxy-3-methyl-2-oxopentanoate => (R)-2,3-Dihydroxy-3-methylpentanoate. (R)-2,3-Dihydroxy-3-methylpentanoate + NADP+ <=> (R)-3-Hydroxy-3-methyl-2-oxopentanoate + NADPH + H+ (R05068, EC 1.1.1.86). Catalysed by ketol-acid reductoisomerase: Ccar_04765, Ccar_06150.
Step 9: (R)-2,3-Dihydroxy-3-methylpentanoate <=> (S)-3-Methyl-2-oxopentanoic acid. (R)-2,3-Dihydroxy-3-methylpentanoate <=> (S)-3-Methyl-2-oxopentanoic acid + H2O (R05070, EC 4.2.1.9). Catalysed by dihydroxy-acid dehydratase: Ccar_13570.
Step 10: (S)-3-Methyl-2-oxopentanoic acid <=> L-Isoleucine. L-Isoleucine + 2-Oxoglutarate <=> (S)-3-Methyl-2-oxopentanoic acid + L-Glutamate (R02199, EC 2.6.1.42). Catalysed by branched-chain amino acid aminotransferase: Ccar_21945, Ccar_24935.

Reaction sequence 4:
Step 1: alpha-D-Glucose <=> alpha-D-Glucose 6-phosphate. ATP + alpha-D-Glucose <=> ADP + alpha-D-Glucose 6-phosphate (R01786, EC 2.7.1.2). Catalysed by glucokinase: Ccar_24775.
Step 2: alpha-D-Glucose 6-phosphate <=> D-Fructose 6-phosphate (R13199, EC 5.3.1.9). Catalysed by glucose-6-phosphate isomerase: Ccar_18495.
Step 3: D-Fructose 6-phosphate <=> D-Fructose 1,6-bisphosphate. ATP + D-Fructose 6-phosphate <=> ADP + D-Fructose 1,6-bisphosphate (R00756, EC 2.7.1.11). Catalysed by 6-phosphofructokinase 1: Ccar_19205.
Step 4: D-Fructose 1,6-bisphosphate <=> Glycerone phosphate + D-Glyceraldehyde 3-phosphate (R01068, EC 4.1.2.13). Catalysed by fructose-bisphosphate aldolase, class II: Ccar_08305, Ccar_17350, Ccar_21960.
Step 5: Glycerone phosphate <=> D-Glyceraldehyde 3-phosphate. D-Glyceraldehyde 3-phosphate <=> Glycerone phosphate (R01015, EC 5.3.1.1). Catalysed by triosephosphate isomerase (TIM): Ccar_22215.
Step 6: D-Glyceraldehyde 3-phosphate <=> 3-Phospho-D-glyceroyl phosphate. D-Glyceraldehyde 3-phosphate + Orthophosphate + NAD+ <=> 3-Phospho-D-glyceroyl phosphate + NADH + H+ (R01061, EC 1.2.1.12, 1.2.1.59). Catalysed by glyceraldehyde 3-phosphate dehydrogenase (phosphorylating): Ccar_22205; glyceraldehyde-3-phosphate dehydrogenase (NAD(P)+) (phosphorylating): Ccar_02400. Alternatively: D-Glyceraldehyde 3-phosphate + Orthophosphate + NADP+ <=> 3-Phospho-D-glyceroyl phosphate + NADPH + H+ (R01063, EC 1.2.1.59). Catalysed by glyceraldehyde-3-phosphate dehydrogenase (NAD(P)+) (phosphorylating): Ccar_02400.
Step 7: 3-Phospho-D-glyceroyl phosphate <=> 3-Phospho-D-glycerate. ATP + 3-Phospho-D-glycerate <=> ADP + 3-Phospho-D-glyceroyl phosphate (R01512, EC 2.7.2.3). Catalysed by phosphoglycerate kinase: pgk (Ccar_22210).
Step 8: 3-Phospho-D-glycerate <=> 2-Phospho-D-glycerate. 2-Phospho-D-glycerate <=> 3-Phospho-D-glycerate (R01518, EC 5.4.2.12). Catalysed by 2,3-bisphosphoglycerate-independent phosphoglycerate mutase: Ccar_22220.
Step 9: 2-Phospho-D-glycerate <=> Phosphoenolpyruvate. 2-Phospho-D-glycerate <=> Phosphoenolpyruvate + H2O (R00658, EC 4.2.1.11). Catalysed by enolase 1/2/3: eno (Ccar_22225).
Step 10: Phosphoenolpyruvate <=> Pyruvate. ATP + Pyruvate <=> ADP + Phosphoenolpyruvate (R00200, EC 2.7.1.40). Catalysed by pyruvate kinase: Ccar_19200.

Reaction sequence 5:
Step 1: 5-Phospho-alpha-D-ribose 1-diphosphate <=> 1-(5-Phospho-D-ribosyl)-ATP. 1-(5-Phospho-D-ribosyl)-ATP + Diphosphate <=> ATP + 5-Phospho-alpha-D-ribose 1-diphosphate (R01071, EC 2.4.2.17). Catalysed by ATP phosphoribosyltransferase: Ccar_00265; ATP phosphoribosyltransferase regulatory subunit: Ccar_00260.
Step 2: 1-(5-Phospho-D-ribosyl)-ATP <=> Phosphoribosyl-AMP. 1-(5-Phospho-D-ribosyl)-ATP + H2O <=> Phosphoribosyl-AMP + Diphosphate (R04035, EC 3.6.1.31). Catalysed by phosphoribosyl-ATP pyrophosphohydrolase: Ccar_00305.
Step 3: Phosphoribosyl-AMP <=> 5-(5-Phospho-D-ribosylaminoformimino)-1-(5-phosphoribosyl)-imidazole-4-carboxamide. Phosphoribosyl-AMP + H2O <=> 5-(5-Phospho-D-ribosylaminoformimino)-1-(5-phosphoribosyl)-imidazole-4-carboxamide (R04037, EC 3.5.4.19). Catalysed by phosphoribosyl-AMP cyclohydrolase: Ccar_00300.
Step 4: 5-(5-Phospho-D-ribosylaminoformimino)-1-(5-phosphoribosyl)-imidazole-4-carboxamide <=> N-(5'-Phospho-D-1'-ribulosylformimino)-5-amino-1-(5''-phospho-D-ribosyl)-4-imidazolecarboxamide (R04640, EC 5.3.1.16). Catalysed by phosphoribosylformimino-5-aminoimidazole carboxamide ribotide isomerase: Ccar_00285.
Step 5: N-(5'-Phospho-D-1'-ribulosylformimino)-5-amino-1-(5''-phospho-D-ribosyl)-4-imidazolecarboxamide <=> D-erythro-1-(Imidazol-4-yl)glycerol 3-phosphate. N-(5'-Phospho-D-1'-ribulosylformimino)-5-amino-1-(5''-phospho-D-ribosyl)-4-imidazolecarboxamide + L-Glutamine <=> D-erythro-1-(Imidazol-4-yl)glycerol 3-phosphate + 1-(5'-Phosphoribosyl)-5-amino-4-imidazolecarboxamide + L-Glutamate (R04558, EC 4.3.2.10). Catalysed by imidazole glycerol-phosphate synthase subunit HisF: Ccar_00295; imidazole glycerol-phosphate synthase subunit HisH: hisH (Ccar_00280).
Step 6: D-erythro-1-(Imidazol-4-yl)glycerol 3-phosphate <=> 3-(Imidazol-4-yl)-2-oxopropyl phosphate. D-erythro-1-(Imidazol-4-yl)glycerol 3-phosphate <=> 3-(Imidazol-4-yl)-2-oxopropyl phosphate + H2O (R03457, EC 4.2.1.19). Catalysed by imidazoleglycerol-phosphate dehydratase: hisB (Ccar_00275).
Step 7: 3-(Imidazol-4-yl)-2-oxopropyl phosphate <=> L-Histidinol phosphate. L-Histidinol phosphate + 2-Oxoglutarate <=> 3-(Imidazol-4-yl)-2-oxopropyl phosphate + L-Glutamate (R03243, EC 2.6.1.9). Catalysed by histidinol-phosphate aminotransferase: Ccar_00290.
Step 8: L-Histidinol phosphate <=> L-Histidinol. L-Histidinol phosphate + H2O <=> L-Histidinol + Orthophosphate (R03013, EC 3.1.3.15). Catalysed by histidinol-phosphatase (PHP family): Ccar_00320.
Step 9: L-Histidinol <=> L-Histidinal. L-Histidinol + NAD+ <=> L-Histidinal + NADH + H+ (R03012, EC 1.1.1.23). Catalysed by histidinol dehydrogenase: Ccar_00270.
Step 10: L-Histidinal <=> L-Histidine. L-Histidinal + H2O + NAD+ <=> L-Histidine + NADH + H+ (R01163, EC 1.1.1.23). Catalysed by histidinol dehydrogenase: Ccar_00270.

Reaction sequence 6:
Step 1: L-Aspartate <=> 4-Phospho-L-aspartate. ATP + L-Aspartate <=> ADP + 4-Phospho-L-aspartate (R00480, EC 2.7.2.4). Catalysed by aspartate kinase: Ccar_00940, Ccar_06255, Ccar_08280.
Step 2: 4-Phospho-L-aspartate <=> L-Aspartate 4-semialdehyde. L-Aspartate 4-semialdehyde + Orthophosphate + NADP+ <=> 4-Phospho-L-aspartate + NADPH + H+ (R02291, EC 1.2.1.11). Catalysed by aspartate-semialdehyde dehydrogenase: Ccar_06260, Ccar_17520.
Step 3: L-Aspartate 4-semialdehyde <=> (2S,4S)-4-Hydroxy-2,3,4,5-tetrahydrodipicolinate. L-Aspartate 4-semialdehyde + Pyruvate <=> (2S,4S)-4-Hydroxy-2,3,4,5-tetrahydrodipicolinate + H2O (R10147, EC 4.3.3.7). Catalysed by 4-hydroxy-tetrahydrodipicolinate synthase: Ccar_06265, Ccar_12615, Ccar_12665, Ccar_17525.
Step 4: (2S,4S)-4-Hydroxy-2,3,4,5-tetrahydrodipicolinate <=> 2,3,4,5-Tetrahydrodipicolinate. 2,3,4,5-Tetrahydrodipicolinate + NAD+ + H2O <=> (2S,4S)-4-Hydroxy-2,3,4,5-tetrahydrodipicolinate + NADH + H+ (R04198, EC 1.17.1.8). Catalysed by 4-hydroxy-tetrahydrodipicolinate reductase: Ccar_06020, Ccar_06270, Ccar_15580, Ccar_17530. Alternatively: 2,3,4,5-Tetrahydrodipicolinate + NADP+ + H2O <=> (2S,4S)-4-Hydroxy-2,3,4,5-tetrahydrodipicolinate + NADPH + H+ (R04199, EC 1.17.1.8). Catalysed by 4-hydroxy-tetrahydrodipicolinate reductase: Ccar_06020, Ccar_06270, Ccar_15580, Ccar_17530.
Step 5: 2,3,4,5-Tetrahydrodipicolinate <=> N-Succinyl-2-L-amino-6-oxoheptanedioate. Succinyl-CoA + 2,3,4,5-Tetrahydrodipicolinate + H2O <=> CoA + N-Succinyl-2-L-amino-6-oxoheptanedioate (R04365, EC 2.3.1.117). Catalysed by 2,3,4,5-tetrahydropyridine-2,6-dicarboxylate N-succinyltransferase: Ccar_17990.
Step 6: N-Succinyl-2-L-amino-6-oxoheptanedioate <=> N-Succinyl-LL-2,6-diaminoheptanedioate. N-Succinyl-LL-2,6-diaminoheptanedioate + 2-Oxoglutarate <=> N-Succinyl-2-L-amino-6-oxoheptanedioate + L-Glutamate (R04475, EC 2.6.1.17). Catalysed by acetylornithine/N-succinyldiaminopimelate aminotransferase: Ccar_05375, Ccar_25830.
Step 7: N-Succinyl-LL-2,6-diaminoheptanedioate <=> LL-2,6-Diaminoheptanedioate. N-Succinyl-LL-2,6-diaminoheptanedioate + H2O <=> Succinate + LL-2,6-Diaminoheptanedioate (R02734, EC 3.5.1.18). Catalysed by succinyl-diaminopimelate desuccinylase: Ccar_09750, Ccar_14830, Ccar_16835.
Step 8: LL-2,6-Diaminoheptanedioate <=> meso-2,6-Diaminoheptanedioate (R02735, EC 5.1.1.7). Catalysed by diaminopimelate epimerase: Ccar_25490.
Step 9: meso-2,6-Diaminoheptanedioate <=> L-Lysine. meso-2,6-Diaminoheptanedioate <=> L-Lysine + CO2 (R00451, EC 4.1.1.20). Catalysed by diaminopimelate decarboxylase: Ccar_06250, Ccar_18950.

Reaction sequence 7:
Step 1: Cob(II)yrinate a,c diamide <=> Adenosyl cobyrinate a,c diamide. 2 ATP + 2 Cob(II)yrinate a,c diamide + [Reduced NADPH---hemoprotein reductase] <=> 2 Triphosphate + 2 Adenosyl cobyrinate a,c diamide + [Oxidized NADPH---hemoprotein reductase] (R12184, EC 2.5.1.17). Catalysed by cob(I)alamin adenosyltransferase: Ccar_15375.
Step 2: Adenosyl cobyrinate a,c diamide <=> Adenosyl cobyrinate hexaamide. Adenosyl cobyrinate a,c diamide + 4 L-Glutamine + 4 ATP + 4 H2O <=> Adenosyl cobyrinate hexaamide + 4 L-Glutamate + 4 Orthophosphate + 4 ADP (R05225, EC 6.3.5.10). Catalysed by adenosylcobyric acid synthase: Ccar_15485.
Step 3: Adenosyl cobyrinate hexaamide <=> Adenosyl cobinamide. ATP + Adenosyl cobyrinate hexaamide + (R)-1-Aminopropan-2-ol <=> ADP + Orthophosphate + Adenosyl cobinamide (R07302, EC 6.3.1.10). Catalysed by adenosylcobinamide-phosphate synthase: Ccar_15480.
Step 4: Adenosyl cobinamide <=> Adenosyl cobinamide phosphate. Adenosyl cobinamide + ATP <=> Adenosyl cobinamide phosphate + ADP (R05221, EC 2.7.1.156). Catalysed by adenosylcobinamide kinase / adenosylcobinamide-phosphate guanylyltransferase: Ccar_18185. Alternatively: Adenosyl cobinamide + GTP <=> Adenosyl cobinamide phosphate + GDP (R06558, EC 2.7.1.156). Catalysed by adenosylcobinamide kinase / adenosylcobinamide-phosphate guanylyltransferase: Ccar_18185.
- Alternative to steps 3-4: Adenosyl cobyrinate hexaamide <=> Adenosyl cobinamide phosphate. Adenosyl cobyrinate hexaamide + D-1-Aminopropan-2-ol O-phosphate + ATP <=> Adenosyl cobinamide phosphate + ADP + Orthophosphate (R06529, EC 6.3.1.10). Catalysed by adenosylcobinamide-phosphate synthase: Ccar_15480.
Step 5: Adenosyl cobinamide phosphate <=> Adenosine-GDP-cobinamide. Adenosyl cobinamide phosphate + GTP <=> Adenosine-GDP-cobinamide + Diphosphate (R05222, EC 2.7.7.62). Catalysed by adenosylcobinamide kinase / adenosylcobinamide-phosphate guanylyltransferase: Ccar_18185.
Step 6: New starting compound: Dimethylbenzimidazole <=> N1-(5-Phospho-alpha-D-ribosyl)-5,6-dimethylbenzimidazole. Nicotinate D-ribonucleotide + Dimethylbenzimidazole <=> Nicotinate + N1-(5-Phospho-alpha-D-ribosyl)-5,6-dimethylbenzimidazole + H+ (R04148, EC 2.4.2.21). Catalysed by nicotinate-nucleotide--dimethylbenzimidazole phosphoribosyltransferase: cobT (Ccar_15435).
Step 7: N1-(5-Phospho-alpha-D-ribosyl)-5,6-dimethylbenzimidazole <=> alpha-Ribazole. N1-(5-Phospho-alpha-D-ribosyl)-5,6-dimethylbenzimidazole + H2O <=> alpha-Ribazole + Orthophosphate (R04594, EC 3.1.3.73). Catalysed by alpha-ribazole phosphatase: Ccar_18195, Ccar_24825.
Step 8: Adenosine-GDP-cobinamide + alpha-Ribazole <=> Cobamide coenzyme. Cobamide coenzyme + GMP <=> Adenosine-GDP-cobinamide + alpha-Ribazole (R05223, EC 2.7.8.26). Catalysed by adenosylcobinamide-GDP ribazoletransferase: Ccar_18190.

Reaction sequence 8:
Step 1: Oxaloacetate <=> Phosphoenolpyruvate. ATP + Oxaloacetate <=> ADP + Phosphoenolpyruvate + CO2 (R00341, EC 4.1.1.49). Catalysed by phosphoenolpyruvate carboxykinase (ATP): Ccar_22835.
Step 2: Phosphoenolpyruvate <=> 2-Phospho-D-glycerate. Reaction R00658 (eno), as in step 9 of reaction sequence 4.
Step 3: 2-Phospho-D-glycerate <=> 3-Phospho-D-glycerate. Reaction R01518 (Ccar_22220), as in step 8 of reaction sequence 4.
Step 4: 3-Phospho-D-glycerate <=> 3-Phospho-D-glyceroyl phosphate. Reaction R01512 (pgk), as in step 7 of reaction sequence 4.
Step 5: 3-Phospho-D-glyceroyl phosphate <=> D-Glyceraldehyde 3-phosphate. Reaction R01061 (Ccar_22205, Ccar_02400), as in step 6 of reaction sequence 4. Alternatively: Reaction R01063 (Ccar_02400), as in step 6 of reaction sequence 4.
Step 6: D-Glyceraldehyde 3-phosphate <=> Glycerone phosphate. Reaction R01015 (Ccar_22215), as in step 5 of reaction sequence 4.
Step 7: Glycerone phosphate + D-Glyceraldehyde 3-phosphate <=> D-Fructose 1,6-bisphosphate. Reaction R01068 (Ccar_08305, Ccar_17350, Ccar_21960), as in step 4 of reaction sequence 4.
Step 8: D-Fructose 1,6-bisphosphate <=> D-Fructose 6-phosphate. D-Fructose 1,6-bisphosphate + H2O <=> D-Fructose 6-phosphate + Orthophosphate (R00762, EC 3.1.3.11). Catalysed by fructose-1,6-bisphosphatase II: Ccar_07265; fructose-1,6-bisphosphatase III: Ccar_15145.

Reaction sequence 9 (genes listed for only part of it):
Step 1: L-Aspartate <=> 4-Phospho-L-aspartate. Reaction R00480 (Ccar_00940, Ccar_06255, Ccar_08280), as in step 1 of reaction sequence 6.
Step 2: 4-Phospho-L-aspartate <=> L-Aspartate 4-semialdehyde. Reaction R02291 (Ccar_06260, Ccar_17520), as in step 2 of reaction sequence 6.
Step 3: L-Aspartate 4-semialdehyde <=> L-Homoserine. L-Homoserine + NAD+ <=> L-Aspartate 4-semialdehyde + NADH + H+ (R01773, EC 1.1.1.3). Catalysed by homoserine dehydrogenase: Ccar_08275, Ccar_22945. Alternatively: L-Homoserine + NADP+ <=> L-Aspartate 4-semialdehyde + NADPH + H+ (R01775, EC 1.1.1.3). Catalysed by homoserine dehydrogenase: Ccar_08275, Ccar_22945.
Step 4: L-Homoserine <=> O-Succinyl-L-homoserine. Succinyl-CoA + L-Homoserine <=> CoA + O-Succinyl-L-homoserine (R01777, EC 2.3.1.46). Catalysed by homoserine O-succinyltransferase/O-acetyltransferase: Ccar_15805.
Step 5: O-Succinyl-L-homoserine <=> L-Cystathionine. O-Succinyl-L-homoserine + L-Cysteine <=> L-Cystathionine + Succinate (R03260, EC 2.5.1.48). Catalysed by cystathionine gamma-synthase: Ccar_19405.
Step 6: From the product of step 3: L-Homoserine <=> O-Phospho-L-homoserine. ATP + L-Homoserine <=> ADP + O-Phospho-L-homoserine (R01771, EC 2.7.1.39). Catalysed by homoserine kinase: Ccar_08285.
Step 7: O-Phospho-L-homoserine <=> L-Cystathionine. Reaction R13363. No gene is listed for this step.
Step 8: L-Cystathionine <=> L-Homocysteine. L-Cystathionine + H2O <=> L-Homocysteine + Ammonia + Pyruvate (R01286, EC 4.4.1.13). Catalysed by cysteine-S-conjugate beta-lyase: Ccar_13240; cysteine-S-conjugate beta-lyase: Ccar_00250, Ccar_14315, Ccar_18550.
Step 9: L-Homocysteine <=> L-Methionine. 5-Methyltetrahydrofolate + L-Homocysteine <=> Tetrahydrofolate + L-Methionine (R00946, EC 2.1.1.13). Catalysed by 5-methyltetrahydrofolate--homocysteine methyltransferase: Ccar_22955.

Reaction sequence 10:
Step 1: CO2 <=> CO. CO + H2O + 2 Oxidized ferredoxin <=> CO2 + 2 Reduced ferredoxin + 2 H+ (R07157, EC 1.2.7.4). Catalysed by anaerobic carbon-monoxide dehydrogenase iron sulfur subunit: Ccar_01025, Ccar_07135, Ccar_11675; anaerobic carbon-monoxide dehydrogenase catalytic subunit: Ccar_07140, Ccar_08590, Ccar_18845, Ccar_23090.
Step 2: From the substrate of step 1: CO2 <=> Formate. CO2 + Hydrogen <=> Formate (R12754, EC 1.17.98.5). Catalysed by formate dehydrogenase (hydrogenase) / hydrogen-dependent carbon dioxide reductase: Ccar_01740, Ccar_16080, Ccar_16085; iron hydrogenase HydA2: Ccar_16055.
Step 3: Formate + Tetrahydrofolate <=> 10-Formyltetrahydrofolate. Tetrahydrofolate + Formate + ATP <=> ADP + Orthophosphate + 10-Formyltetrahydrofolate (R00943, EC 6.3.4.3). Catalysed by formate--tetrahydrofolate ligase: Ccar_16340, Ccar_18835.
Step 4: 10-Formyltetrahydrofolate <=> 5,10-Methenyltetrahydrofolate. 5,10-Methenyltetrahydrofolate + H2O <=> 10-Formyltetrahydrofolate + H+ (R01655, EC 3.5.4.9). Catalysed by methylenetetrahydrofolate dehydrogenase (NADP+) / methenyltetrahydrofolate cyclohydrolase: Ccar_18825; methenyltetrahydrofolate cyclohydrolase: Ccar_18830, Ccar_23065.
Step 5: 5,10-Methenyltetrahydrofolate <=> 5,10-Methylenetetrahydrofolate. 5,10-Methylenetetrahydrofolate + NADP+ <=> 5,10-Methenyltetrahydrofolate + NADPH (R01220, EC 1.5.1.5). Catalysed by methylenetetrahydrofolate dehydrogenase (NADP+) / methenyltetrahydrofolate cyclohydrolase: Ccar_18825.
Step 6: 5,10-Methylenetetrahydrofolate <=> 5-Methyltetrahydrofolate. 5-Methyltetrahydrofolate + NAD+ <=> 5,10-Methylenetetrahydrofolate + NADH + H+ (R07168, EC 1.5.1.54). Catalysed by methylenetetrahydrofolate reductase (NADH): Ccar_13965, Ccar_18815.
Step 7: CO + 5-Methyltetrahydrofolate => Tetrahydrofolate + Acetyl-CoA. 5-Methyltetrahydrofolate + Co(I) corrinoid protein + H+ <=> Methyl-Co(III) corrinoid protein + Tetrahydrofolate (R02289, EC 2.1.1.258). Catalysed by 5-methyltetrahydrofolate corrinoid/iron sulfur protein methyltransferase: Ccar_13140, Ccar_15510, Ccar_18790. Then: Acetyl-CoA + Co(I) corrinoid protein + H+ <=> CO + Methyl-Co(III) corrinoid protein + CoA (R08433, EC 2.3.1.169). Catalysed by acetyl-CoA synthase: Ccar_18785. Alternatively: Tetrahydrofolate + Acetyl-CoA <=> 5-Methyltetrahydrofolate + CoA + CO (R10243, EC 2.1.1.258, 2.3.1.169). Catalysed by acetyl-CoA decarbonylase/synthase, CODH/ACS complex subunit delta: Ccar_18800; acetyl-CoA decarbonylase/synthase, CODH/ACS complex subunit gamma: Ccar_18795; acetyl-CoA synthase: Ccar_18785; 5-methyltetrahydrofolate corrinoid/iron sulfur protein methyltransferase: Ccar_13140, Ccar_15510, Ccar_18790.

Reaction sequence 11:
Step 1: D-Fructose 6-phosphate <=> D-Glucosamine 6-phosphate. L-Glutamine + D-Fructose 6-phosphate <=> L-Glutamate + D-Glucosamine 6-phosphate (R00768, EC 2.6.1.16). Catalysed by glutamine---fructose-6-phosphate transaminase (isomerizing): Ccar_19475.
Step 2: D-Glucosamine 6-phosphate <=> alpha-D-Glucosamine 1-phosphate. alpha-D-Glucosamine 1-phosphate <=> D-Glucosamine 6-phosphate (R02060, EC 5.4.2.10). Catalysed by phosphoglucosamine mutase: Ccar_19490.
Step 3: alpha-D-Glucosamine 1-phosphate <=> N-Acetyl-alpha-D-glucosamine 1-phosphate. Acetyl-CoA + alpha-D-Glucosamine 1-phosphate <=> CoA + N-Acetyl-alpha-D-glucosamine 1-phosphate (R05332, EC 2.3.1.157). Catalysed by bifunctional UDP-N-acetylglucosamine pyrophosphorylase / glucosamine-1-phosphate N-acetyltransferase: glmU (Ccar_20190).
Step 4: N-Acetyl-alpha-D-glucosamine 1-phosphate <=> UDP-N-acetyl-alpha-D-glucosamine. UTP + N-Acetyl-alpha-D-glucosamine 1-phosphate <=> Diphosphate + UDP-N-acetyl-alpha-D-glucosamine (R00416, EC 2.7.7.23). Catalysed by bifunctional UDP-N-acetylglucosamine pyrophosphorylase / glucosamine-1-phosphate N-acetyltransferase: glmU.
Step 5: UDP-N-acetyl-alpha-D-glucosamine <=> UDP-N-acetyl-3-(1-carboxyvinyl)-D-glucosamine. Phosphoenolpyruvate + UDP-N-acetyl-alpha-D-glucosamine <=> UDP-N-acetyl-3-(1-carboxyvinyl)-D-glucosamine + Orthophosphate (R00660, EC 2.5.1.7). Catalysed by UDP-N-acetylglucosamine 1-carboxyvinyltransferase: Ccar_20340, Ccar_21770.
Step 6: UDP-N-acetyl-3-(1-carboxyvinyl)-D-glucosamine <=> UDP-N-acetylmuramate. UDP-N-acetylmuramate + NAD+ <=> UDP-N-acetyl-3-(1-carboxyvinyl)-D-glucosamine + NADH + H+ (R03191, EC 1.3.1.98). Catalysed by UDP-N-acetylmuramate dehydrogenase: murB (Ccar_19240). Alternatively: UDP-N-acetylmuramate + NADP+ <=> UDP-N-acetyl-3-(1-carboxyvinyl)-D-glucosamine + NADPH + H+ (R03192, EC 1.3.1.98). Catalysed by UDP-N-acetylmuramate dehydrogenase: murB.

Reaction sequence 12:
Step 1: Chorismate <=> Anthranilate. Chorismate + Ammonia <=> Anthranilate + Pyruvate + H2O (R00985, EC 4.1.3.27). Catalysed by anthranilate synthase component I: Ccar_08035; anthranilate synthase component II: Ccar_08030. Alternatively: Chorismate + L-Glutamine <=> Anthranilate + Pyruvate + L-Glutamate (R00986, EC 4.1.3.27). Catalysed by anthranilate synthase component I: Ccar_08035; anthranilate synthase component II: Ccar_08030.

The pathway described above: Metabolic pathways - Clostridium carboxidivorans
KEGG pathway cck01100
Class: Pathway map
